One subsystem of blankName (saracardoso/Metabolic_Models), a genome-scale metabolic model of Homo sapiens: 4034 reactions and 586 genes (part 1 of 21).

1. MAR07294
   glucosyl-(alpha-D-mannosyl)6-beta-D-mannosyl-diacetylchitobiosyl-L-asparagine (protein) [endoplasmic reticulum] -> glucosyl-(alpha-D-mannosyl)6-beta-D-mannosyl-diacetylchitobiosyl-L-asparagine (protein) [Golgi apparatus]

2. MAR07295
   (alpha-D-Glucosyl)3-(alpha-D-mannosyl)8-beta-D-mannosyl-diacetylchitobiosyl-L-asparagine (protein) [endoplasmic reticulum] -> (alpha-D-Glucosyl)3-(alpha-D-mannosyl)8-beta-D-mannosyl-diacetylchitobiosyl-L-asparagine (protein) [Golgi apparatus] Closed in the default model.

3. MAR07296
   (alpha-D-Glucosyl)2-(alpha-D-mannosyl)8-beta-D-mannosyl-diacetylchitobiosyl-L-asparagine (protein) [endoplasmic reticulum] -> (alpha-D-Glucosyl)2-(alpha-D-mannosyl)8-beta-D-mannosyl-diacetylchitobiosyl-L-asparagine (protein) [Golgi apparatus] Closed in the default model.

4. MAR07297
   (alpha-D-Glucosyl)-(alpha-D-mannosyl)8-beta-D-mannosyl-diacetylchitobiosyl-L-asparagine (protein) [endoplasmic reticulum] -> (alpha-D-Glucosyl)-(alpha-D-mannosyl)8-beta-D-mannosyl-diacetylchitobiosyl-L-asparagine (protein) [Golgi apparatus] Closed in the default model.

5. MAR07298
   glucosyl-(alpha-D-mannosyl)7-beta-D-mannosyl-diacetylchitobiosyl-L-asparagine, isoform B (protein) [endoplasmic reticulum] -> glucosyl-(alpha-D-mannosyl)7-beta-D-mannosyl-diacetylchitobiosyl-L-asparagine, isoform B (protein) [Golgi apparatus]

6. MAR07299
   glucosyl-(alpha-D-mannosyl)7-beta-D-mannosyl-diacetylchitobiosyl-L-asparagine, isoform C (protein) [endoplasmic reticulum] -> glucosyl-(alpha-D-mannosyl)7-beta-D-mannosyl-diacetylchitobiosyl-L-asparagine, isoform C (protein) [Golgi apparatus] Closed in the default model.

7. MAR07300
   (alpha-D-mannosyl)7-beta-D-mannosyl-diacetylchitobiosyl-L-asparagine, isoform B (protein) [endoplasmic reticulum] -> (alpha-D-mannosyl)7-beta-D-mannosyl-diacetylchitobiosyl-L-asparagine, isoform B (protein) [Golgi apparatus]

8. MAR02514
   (4Z,7Z,10Z,13Z,16Z,19Z)-docosahexaenoyl-CoA [cytosol] <-> (4Z,7Z,10Z,13Z,16Z,19Z)-docosahexaenoyl-CoA [peroxisome]

9. MAR02412
   (4Z,7Z,10Z,13Z,16Z)-docosapentaenoyl-CoA [cytosol] <-> (4Z,7Z,10Z,13Z,16Z)-docosapentaenoyl-CoA [peroxisome]

10. MAR03106
   acetyl-CoA [cytosol] <-> acetyl-CoA [peroxisome]

11. MAR03481
   phytanoyl-CoA [cytosol] <-> phytanoyl-CoA [peroxisome]
   Genes: SCP2

12. MAR03517
   4(R),8-dimethyl-nonanoyl-CoA [cytosol] -> 4(R),8-dimethyl-nonanoyl-CoA [peroxisome] Closed in the default model.

13. MAR01619, EC 6.2.1.7
   3alpha,7alpha,12alpha-trihydroxy-5beta-cholestanate [cytosol] -> 3alpha,7alpha,12alpha-trihydroxy-5beta-cholestanate [endoplasmic reticulum]
   Genes: SLC27A5 or SLC27A2
   Evidence: PMID 12543708 Closed in the default model.

14. MAR01620, EC 6.2.1.7
   3alpha,7alpha,12alpha-trihydroxy-5beta-cholestanate [cytosol] <-> 3alpha,7alpha,12alpha-trihydroxy-5beta-cholestanate [mitochondria]
   Genes: SLC27A5 or SLC27A2
   Evidence: PMID 12543708

15. Lipid, Flip-Flop Intracellular Transport, EC 2.3.1.21
   3alpha,7alpha,12alpha-trihydroxy-5beta-cholestanate [mitochondria] -> 3alpha,7alpha,12alpha-trihydroxy-5beta-cholestanate [peroxisome]
   Evidence: PMID 12840657 Closed in the default model.

16. MAR01622
   3alpha,7alpha,12alpha-trihydroxy-5beta-cholestanate [cytosol] + ATP [cytosol] + H2O [cytosol] -> 3alpha,7alpha,12alpha-trihydroxy-5beta-cholestanate [peroxisome] + ADP [cytosol] + H+ [cytosol] + Pi [cytosol]
   Genes: ABCD3
   Evidence: PMID 17173541 Closed in the default model.

17. MAR01623
   3alpha,7alpha,12alpha-trihydroxy-5beta-cholestanate [cytosol] -> 3alpha,7alpha,12alpha-trihydroxy-5beta-cholestanate [peroxisome] Closed in the default model.

18. MAR01629, EC 1.14.13.95
   25(R)THCA-CoA [cytosol] <-> 25(R)THCA-CoA [peroxisome]
   Genes: CYP8B1
   Evidence: PMID 12543708

19. MAR01630, EC 1.14.13.95
   25(R)THCA-CoA [cytosol] <-> 25(R)THCA-CoA [mitochondria]
   Genes: CYP8B1
   Evidence: PMID 12543708

20. MAR01631, EC 1.14.13.95
   25(R)THCA-CoA [cytosol] -> 25(R)THCA-CoA [endoplasmic reticulum]
   Genes: CYP8B1
   Evidence: PMID 12543708 Closed in the default model.

21. Postulated Transport Reaction
   25(R)THCA-CoA [endoplasmic reticulum] + ATP [endoplasmic reticulum] + H2O [endoplasmic reticulum] -> 25(R)THCA-CoA [peroxisome] + ADP [endoplasmic reticulum] + H+ [endoplasmic reticulum] + Pi [endoplasmic reticulum]
   Evidence: PMID 12543708, 17034878 Closed in the default model.

22. MAR01665, EC 6.2.1.7
   cholate [peroxisome] -> cholate [cytosol]
   Genes: SLC27A5 or SLC27A2
   Evidence: PMID 12543708

23. MAR01850
   cholate [cytosol] <-> cholate [endoplasmic reticulum]
   Evidence: PMID 15975683

24. MAR08658
   ATP [cytosol] + cholate [cytosol] + H2O [cytosol] -> ADP [cytosol] + cholate [extracellular] + H+ [cytosol] + Pi [cytosol]
   Genes: ABCB11 or ABCC3 Closed in the default model.

25. MAR08659
   cholate [extracellular] + HCO3- [cytosol] -> cholate [cytosol] + HCO3- [extracellular]
   Genes: SLCO1A2 or SLCO1B3 or SLCO1B1 Closed in the default model.

26. MAR06060
   GSH [cytosol] + HCO3- [cytosol] + lithocholate [extracellular] <-> GSH [extracellular] + HCO3- [extracellular] + lithocholate [cytosol]
   Genes: SLCO1A2 and SLCO1B3
   Evidence: PMID 11076394, 11076396, 14579113

27. MAR06061
   GSH [cytosol] + HCO3- [cytosol] + taurolithocholate [extracellular] <-> GSH [extracellular] + HCO3- [extracellular] + taurolithocholate [cytosol]
   Genes: SLCO1A2 and SLCO1B3
   Evidence: PMID 11076394, 11076396, 14579113

28. MAR06062
   glycolithocholate [extracellular] + GSH [cytosol] + HCO3- [cytosol] <-> glycolithocholate [cytosol] + GSH [extracellular] + HCO3- [extracellular]
   Genes: SLCO1A2 and SLCO1B3
   Evidence: PMID 11076394, 11076396, 14579113

29. MAR06074
   glutathionyl-leukotriene C4 [cytosol] + glycolithocholate [extracellular] + HCO3- [cytosol] <-> glutathionyl-leukotriene C4 [extracellular] + glycolithocholate [cytosol] + HCO3- [extracellular]
   Genes: SLCO1A2 and SLCO1B3
   Evidence: PMID 11076394, 11076396, 14579113

30. MAR06108
   bilirubin [extracellular] + glutathionyl-leukotriene C4 [cytosol] + HCO3- [cytosol] <-> bilirubin [cytosol] + glutathionyl-leukotriene C4 [extracellular] + HCO3- [extracellular]
   Genes: SLCO1A2 and SLCO1B3
   Evidence: PMID 14579113, 11076396

31. MAR04765
   bilirubin [cytosol] <-> bilirubin [endoplasmic reticulum]
   Evidence: PMID 12883891, 12856180, 11023036, 1554704, 18021224, 4553030, 793184, 8725559, 8781017, 12739169

32. MAR05004
   bilirubin [cytosol] + Na+ [cytosol] -> bilirubin [endoplasmic reticulum] + Na+ [endoplasmic reticulum]
   Genes: CP
   Evidence: PMID 11023036, 1554704, 18021224, 4553030, 8725559 Closed in the default model.

33. MAR06126
   glutathionyl-leukotriene C4 [cytosol] + HCO3- [cytosol] + leukotriene C4 [extracellular] <-> glutathionyl-leukotriene C4 [extracellular] + HCO3- [extracellular] + leukotriene C4 [cytosol]
   Genes: SLCO1B1
   Evidence: PMID 14579113, 11076396

34. MAR06142
   20-hydroxy-arachidonate [cytosol] + glutathionyl-leukotriene C4 [extracellular] + HCO3- [extracellular] -> 20-hydroxy-arachidonate [extracellular] + glutathionyl-leukotriene C4 [cytosol] + HCO3- [cytosol]
   Genes: SLCO1B1
   Evidence: PMID 14579113, 11076396 Closed in the default model.

35. MAR01898
   glutathionyl-leukotriene C4 [cytosol] + HCO3- [cytosol] + noradrenaline [extracellular] -> glutathionyl-leukotriene C4 [extracellular] + HCO3- [extracellular] + noradrenaline [cytosol]
   Genes: SLC7A9 or SLCO1A2 or SLCO1B3
   Evidence: PMID 14579113 Closed in the default model.

36. MAR06063
   GSH [cytosol] + HCO3- [cytosol] + ursodeoxycholate [extracellular] <-> GSH [extracellular] + HCO3- [extracellular] + ursodeoxycholate [cytosol]
   Genes: SLCO1A2 and SLCO1B3
   Evidence: PMID 11076394, 11076396, 14579113

37. MAR06064
   GSH [cytosol] + HCO3- [cytosol] + tauroursodeoxycholate [extracellular] <-> GSH [extracellular] + HCO3- [extracellular] + tauroursodeoxycholate [cytosol]
   Genes: SLCO1A2 and SLCO1B3
   Evidence: PMID 11076394, 11076396, 14579113

38. MAR06065
   glycoursodeoxycholate [extracellular] + GSH [cytosol] + HCO3- [cytosol] <-> glycoursodeoxycholate [cytosol] + GSH [extracellular] + HCO3- [extracellular]
   Genes: SLCO1A2 and SLCO1B3
   Evidence: PMID 11076394, 11076396, 14579113

39. MAR06066
   GSH [cytosol] + HCO3- [cytosol] + sulfoglycolithocholate [extracellular] <-> GSH [extracellular] + HCO3- [extracellular] + sulfoglycolithocholate [cytosol]
   Genes: SLCO1A2 and SLCO1B3
   Evidence: PMID 11076394, 11076396, 14579113

40. MAR06097
   GSH [cytosol] + HCO3- [cytosol] + thyroxine [extracellular] <-> GSH [extracellular] + HCO3- [extracellular] + thyroxine [cytosol]
   Genes: SLCO1A2 and SLCO1B3
   Evidence: PMID 11076394, 11076396, 14579113

41. MAR06099
   GSH [cytosol] + HCO3- [cytosol] + triiodothyronine [extracellular] <-> GSH [extracellular] + HCO3- [extracellular] + triiodothyronine [cytosol]
   Genes: SLCO1A2 and SLCO1B3
   Evidence: PMID 11076394, 11076396, 14579113

42. MAR06105
   GSH [cytosol] + HCO3- [cytosol] + thromboxane B2 [extracellular] <-> GSH [extracellular] + HCO3- [extracellular] + thromboxane B2 [cytosol]
   Genes: SLCO1B1
   Evidence: PMID 11076394, 11076396, 14579113

43. MAR06219
   GSH [cytosol] + HCO3- [cytosol] + LTD4 [extracellular] <-> GSH [extracellular] + HCO3- [extracellular] + LTD4 [cytosol]
   Genes: SLCO2A1
   Evidence: PMID 11076394, 11076396, 14579113

44. MAR06220
   20-hydroxy-arachidonate [cytosol] + GSH [extracellular] + HCO3- [extracellular] -> 20-hydroxy-arachidonate [extracellular] + GSH [cytosol] + HCO3- [cytosol]
   Genes: SLCO2A1
   Evidence: PMID 11076394, 11076396, 14579113 Closed in the default model.

45. MAR08771
   ATP [cytosol] + GSH [cytosol] + H2O [cytosol] -> ADP [cytosol] + GSH [mitochondria] + H+ [cytosol] + Pi [cytosol] Closed in the default model.

46. MAR06391
   AKG [cytosol] + GSH [mitochondria] <-> AKG [mitochondria] + GSH [cytosol]
   Genes: SLC25A11
   Evidence: PMID 15845418

47. MAR04237
   2-oxoadipate [cytosol] + AKG [mitochondria] <-> 2-oxoadipate [mitochondria] + AKG [cytosol]
   Genes: SLC25A21
   Evidence: PMID 14598172

48. MAR06014
   AKG [cytosol] + pyruvate [extracellular] <-> AKG [extracellular] + pyruvate [cytosol]
   Genes: SLC16A8 or SLC16A6 or SLC16A7 or SLC16A3 or SLC16A1 or SLC16A4 or SLC16A5
   Evidence: PMID 12739169

49. MAR04933
   AKG [extracellular] + Na+ [extracellular] -> AKG [cytosol] + Na+ [cytosol]
   Genes: SLC25A19
   Evidence: PMID 11287335, 11327718

50. MAR06022
   acetate [extracellular] + AKG [cytosol] -> acetate [cytosol] + AKG [extracellular]
   Genes: SLC16A8 or SLC16A6 or SLC16A7 or SLC16A3 or SLC16A1 or SLC16A4 or SLC16A5
   Evidence: PMID 12739169 Closed in the default model.

51. MAR06001
   acetate [cytosol] + acetoacetate [extracellular] -> acetate [extracellular] + acetoacetate [cytosol]
   Genes: SLC16A8 or SLC16A6 or SLC16A7 or SLC16A3 or SLC16A1 or SLC16A4 or SLC16A5
   Evidence: PMID 12739169 Closed in the default model.

52. MAR04934
   acetate [extracellular] + Na+ [extracellular] -> acetate [cytosol] + Na+ [cytosol]
   Evidence: PMID 12107270, 12739169, 12829793, 17245649, 18375207, 8476015, 8557697, 9786900 Closed in the default model.

53. MAR06015
   acetate [cytosol] + pyruvate [extracellular] -> acetate [extracellular] + pyruvate [cytosol]
   Genes: SLC16A8 or SLC16A6 or SLC16A7 or SLC16A3 or SLC16A1 or SLC16A4 or SLC16A5
   Evidence: PMID 12739169 Closed in the default model.

54. MAR04935
   acetate [extracellular] + H+ [extracellular] -> acetate [cytosol] + H+ [cytosol]
   Genes: SLC16A8 or SLC16A6 or SLC16A7 or SLC16A3 or SLC16A1 or SLC16A4 or SLC16A5
   Evidence: PMID 12107270, 12739169, 12829793, 17173541, 17245649, 18305372, 18375207, 8476015, 8557697, 9651205, 9786900 Closed in the default model.

55. MAR06031
   acetate [cytosol] + formate [extracellular] -> acetate [extracellular] + formate [cytosol]
   Genes: SLC16A8 or SLC16A6 or SLC16A7 or SLC16A3 or SLC16A1 or SLC16A4 or SLC16A5
   Evidence: PMID 12739169 Closed in the default model.

56. MAR06008
   2-hydroxybutyrate [cytosol] + acetate [extracellular] -> 2-hydroxybutyrate [extracellular] + acetate [cytosol]
   Genes: SLC16A8 or SLC16A6 or SLC16A7 or SLC16A3 or SLC16A1 or SLC16A4 or SLC16A5
   Evidence: PMID 12739169 Closed in the default model.

57. MAR06054
   (R)-3-hydroxybutanoate [cytosol] + 2-hydroxybutyrate [extracellular] -> (R)-3-hydroxybutanoate [extracellular] + 2-hydroxybutyrate [cytosol]
   Genes: SLC16A8 or SLC16A6 or SLC16A7 or SLC16A3 or SLC16A1 or SLC16A4 or SLC16A5
   Evidence: PMID 12739169 Closed in the default model.

58. MAR05018
   (R)-3-hydroxybutanoate [extracellular] + H+ [extracellular] -> (R)-3-hydroxybutanoate [cytosol] + H+ [cytosol]
   Genes: SLC16A8 or SLC16A6 or SLC16A7 or SLC16A3 or SLC16A1 or SLC16A4 or SLC16A5
   Evidence: PMID 12739169, 18305372 Closed in the default model.

59. MAR06021
   (R)-3-hydroxybutanoate [cytosol] + pyruvate [extracellular] -> (R)-3-hydroxybutanoate [extracellular] + pyruvate [cytosol]
   Genes: SLC16A8 or SLC16A6 or SLC16A7 or SLC16A3 or SLC16A1 or SLC16A4 or SLC16A5
   Evidence: PMID 12739169 Closed in the default model.

60. MAR06052
   (R)-3-hydroxybutanoate [cytosol] + butyrate [extracellular] <-> (R)-3-hydroxybutanoate [extracellular] + butyrate [cytosol]
   Genes: SLC16A8 or SLC16A6 or SLC16A7 or SLC16A3 or SLC16A1 or SLC16A4 or SLC16A5
   Evidence: PMID 12739169

61. MAR06053
   (R)-3-hydroxybutanoate [cytosol] + retinoate [extracellular] <-> (R)-3-hydroxybutanoate [extracellular] + retinoate [cytosol]
   Genes: SLC16A8 or SLC16A6 or SLC16A7 or SLC16A3 or SLC16A1 or SLC16A4 or SLC16A5
   Evidence: PMID 12739169

62. MAR08721
   retinoate [cytosol] -> retinoate [extracellular] Closed in the default model.

63. MAR06005
   acetoacetate [cytosol] + retinoate [extracellular] -> acetoacetate [extracellular] + retinoate [cytosol]
   Genes: SLC16A8 or SLC16A6 or SLC16A7 or SLC16A3 or SLC16A1 or SLC16A4 or SLC16A5
   Evidence: PMID 12739169 Closed in the default model.

64. MAR04976
   acetoacetate [extracellular] + H+ [extracellular] -> acetoacetate [cytosol] + H+ [cytosol]
   Genes: SLC16A8 or SLC16A6 or SLC16A7 or SLC16A3 or SLC16A1 or SLC16A4 or SLC16A5
   Evidence: PMID 12107270, 12739169, 12829793, 17173541, 17245649, 18305372, 18375207, 8476015, 8557697, 9786900 Closed in the default model.

65. MAR06000
   acetoacetate [cytosol] + pyruvate [extracellular] -> acetoacetate [extracellular] + pyruvate [cytosol]
   Genes: SLC16A8 or SLC16A6 or SLC16A7 or SLC16A3 or SLC16A1 or SLC16A4 or SLC16A5
   Evidence: PMID 12739169 Closed in the default model.

66. MAR06004
   acetoacetate [extracellular] + L-lactate [cytosol] -> acetoacetate [cytosol] + L-lactate [extracellular]
   Genes: SLC16A8 or SLC16A6 or SLC16A7 or SLC16A3 or SLC16A1 or SLC16A4 or SLC16A5
   Evidence: PMID 12739169 Closed in the default model.

67. MAR06002
   acetoacetate [cytosol] + formate [extracellular] -> acetoacetate [extracellular] + formate [cytosol]
   Genes: SLC16A8 or SLC16A6 or SLC16A7 or SLC16A3 or SLC16A1 or SLC16A4 or SLC16A5
   Evidence: PMID 12739169 Closed in the default model.

68. MAR06006
   2-hydroxybutyrate [cytosol] + acetoacetate [extracellular] -> 2-hydroxybutyrate [extracellular] + acetoacetate [cytosol]
   Genes: SLC16A8 or SLC16A6 or SLC16A7 or SLC16A3 or SLC16A1 or SLC16A4 or SLC16A5
   Evidence: PMID 12739169 Closed in the default model.

69. MAR08075
   2-hydroxybutyrate [extracellular] + H+ [extracellular] -> 2-hydroxybutyrate [cytosol] + H+ [cytosol]
   Genes: SLC16A7 or SLC16A3 or SLC16A1

70. MAR06007
   2-hydroxybutyrate [cytosol] + pyruvate [extracellular] -> 2-hydroxybutyrate [extracellular] + pyruvate [cytosol]
   Genes: SLC16A8 or SLC16A6 or SLC16A7 or SLC16A3 or SLC16A1 or SLC16A4 or SLC16A5
   Evidence: PMID 12739169 Closed in the default model.

71. MAR06020
   pyruvate [cytosol] + retinoate [extracellular] -> pyruvate [extracellular] + retinoate [cytosol]
   Genes: SLC16A8 or SLC16A6 or SLC16A7 or SLC16A3 or SLC16A1 or SLC16A4 or SLC16A5
   Evidence: PMID 12739169 Closed in the default model.

72. MAR04928
   H+ [extracellular] + pyruvate [extracellular] -> H+ [cytosol] + pyruvate [cytosol]
   Genes: SLC16A8 or SLC16A6 or SLC16A7 or SLC16A3 or SLC16A1 or SLC16A4 or SLC16A5
   Evidence: PMID 12739169, 18305372 Closed in the default model.

73. MAR04926
   H+ [cytosol] + pyruvate [cytosol] -> H+ [mitochondria] + pyruvate [mitochondria]
   Genes: MPC1 or MPC2 or MPC1L
   Evidence: PMID 12739169, 18305372

74. MAR05426
   acetoacetate [cytosol] + pyruvate [mitochondria] -> acetoacetate [mitochondria] + pyruvate [cytosol] Closed in the default model.

75. MAR04930
   H+ [cytosol] + pyruvate [cytosol] <-> H+ [peroxisome] + pyruvate [peroxisome]
   Genes: SLC16A8 or SLC16A6 or SLC16A7 or SLC16A3 or SLC16A1 or SLC16A4 or SLC16A5
   Evidence: PMID 12739169, 18305372

76. MAR06016
   formate [cytosol] + pyruvate [extracellular] -> formate [extracellular] + pyruvate [cytosol]
   Genes: SLC16A8 or SLC16A6 or SLC16A7 or SLC16A3 or SLC16A1 or SLC16A4 or SLC16A5
   Evidence: PMID 12739169 Closed in the default model.

77. MAR06009
   2-hydroxybutyrate [cytosol] + formate [extracellular] -> 2-hydroxybutyrate [extracellular] + formate [cytosol]
   Genes: SLC16A8 or SLC16A6 or SLC16A7 or SLC16A3 or SLC16A1 or SLC16A4 or SLC16A5
   Evidence: PMID 12739169 Closed in the default model.

78. MAR06037
   formate [cytosol] + propanoate [extracellular] -> formate [extracellular] + propanoate [cytosol]
   Genes: SLC16A8 or SLC16A6 or SLC16A7 or SLC16A3 or SLC16A1 or SLC16A4 or SLC16A5
   Evidence: PMID 12739169 Closed in the default model.

79. MAR06023
   AKG [cytosol] + formate [extracellular] -> AKG [extracellular] + formate [cytosol]
   Genes: SLC16A8 or SLC16A6 or SLC16A7 or SLC16A3 or SLC16A1 or SLC16A4 or SLC16A5
   Evidence: PMID 12739169 Closed in the default model.

80. MAR05992
   AKG [extracellular] + 3 Na+ [extracellular] -> AKG [cytosol] + 3 Na+ [cytosol]
   Genes: SLC13A3
   Evidence: PMID 12739168, 12915942 Closed in the default model.

81. MAR06024
   AKG [cytosol] + propanoate [extracellular] -> AKG [extracellular] + propanoate [cytosol]
   Genes: SLC16A8 or SLC16A6 or SLC16A7 or SLC16A3 or SLC16A1 or SLC16A4 or SLC16A5
   Evidence: PMID 12739169 Closed in the default model.

82. MAR06025
   acetoacetate [extracellular] + AKG [cytosol] <-> acetoacetate [cytosol] + AKG [extracellular]
   Genes: SLC16A8 or SLC16A6 or SLC16A7 or SLC16A3 or SLC16A1 or SLC16A4 or SLC16A5
   Evidence: PMID 12739169

83. MAR06003
   acetoacetate [cytosol] + propanoate [extracellular] -> acetoacetate [extracellular] + propanoate [cytosol]
   Genes: SLC16A8 or SLC16A6 or SLC16A7 or SLC16A3 or SLC16A1 or SLC16A4 or SLC16A5
   Evidence: PMID 12739169 Closed in the default model.

84. MAR06047
   (R)-3-hydroxybutanoate [cytosol] + acetoacetate [extracellular] -> (R)-3-hydroxybutanoate [extracellular] + acetoacetate [cytosol]
   Genes: SLC16A8 or SLC16A6 or SLC16A7 or SLC16A3 or SLC16A1 or SLC16A4 or SLC16A5
   Evidence: PMID 12739169 Closed in the default model.

85. MAR06046
   acetoacetate [cytosol] + butyrate [extracellular] -> acetoacetate [extracellular] + butyrate [cytosol]
   Genes: SLC16A8 or SLC16A6 or SLC16A7 or SLC16A3 or SLC16A1 or SLC16A4 or SLC16A5
   Evidence: PMID 12739169 Closed in the default model.

86. MAR06019
   butyrate [cytosol] + pyruvate [extracellular] -> butyrate [extracellular] + pyruvate [cytosol]
   Genes: SLC16A8 or SLC16A6 or SLC16A7 or SLC16A3 or SLC16A1 or SLC16A4 or SLC16A5
   Evidence: PMID 12739169 Closed in the default model.

87. MAR00155
   butyrate [extracellular] -> butyrate [cytosol]
   Genes: SLC27A6 or FABP3 or SLC27A1 or CD36 or SLC27A3 or FABP2 or FABP1 or FABP7 or FABP5 or SLC27A4 or FABP6 or FABP4 or FABP12 or FABP9 Closed in the default model.

88. MAR06034
   acetate [cytosol] + butyrate [extracellular] <-> acetate [extracellular] + butyrate [cytosol]
   Genes: SLC16A8 or SLC16A6 or SLC16A7 or SLC16A3 or SLC16A1 or SLC16A4 or SLC16A5
   Evidence: PMID 12739169

89. MAR06032
   acetate [cytosol] + propanoate [extracellular] <-> acetate [extracellular] + propanoate [cytosol]
   Genes: SLC16A8 or SLC16A6 or SLC16A7 or SLC16A3 or SLC16A1 or SLC16A4 or SLC16A5
   Evidence: PMID 12739169

90. MAR06033
   acetate [extracellular] + L-lactate [cytosol] -> acetate [cytosol] + L-lactate [extracellular]
   Genes: SLC16A8 or SLC16A6 or SLC16A7 or SLC16A3 or SLC16A1 or SLC16A4 or SLC16A5
   Evidence: PMID 12739169 Closed in the default model.

91. MAR06035
   acetate [cytosol] + retinoate [extracellular] -> acetate [extracellular] + retinoate [cytosol]
   Genes: SLC16A8 or SLC16A6 or SLC16A7 or SLC16A3 or SLC16A1 or SLC16A4 or SLC16A5
   Evidence: PMID 12739169 Closed in the default model.

92. MAR06036
   (R)-3-hydroxybutanoate [cytosol] + acetate [extracellular] -> (R)-3-hydroxybutanoate [extracellular] + acetate [cytosol]
   Genes: SLC16A8 or SLC16A6 or SLC16A7 or SLC16A3 or SLC16A1 or SLC16A4 or SLC16A5
   Evidence: PMID 12739169 Closed in the default model.

93. MAR05292
   acetate [cytosol] -> acetate [mitochondria]
   Genes: SLC16A12 or SLC16A9 or SLC16A13
   Evidence: PMID 11004451, 911815 Closed in the default model.

94. Acetate Mitochondrial Transport via Proton Symport, EC 2.1.1.4
   acetate [cytosol] + H+ [cytosol] <-> acetate [mitochondria] + H+ [mitochondria]
   Evidence: PMID 10198029, 15755952

95. MAR09679
   acetate [peroxisome] <-> acetate [cytosol]

96. MAR08496
   acetate [cytosol] <-> acetate [Golgi apparatus]
   Genes: SLC16A12 or SLC16A9 or SLC16A13

97. MAR08722
   retinoate [cytosol] -> retinoate [endoplasmic reticulum] Closed in the default model.

98. MAR05998
   H+ [extracellular] + L-lactate [extracellular] -> H+ [cytosol] + L-lactate [cytosol]
   Genes: SLC16A8 or SLC16A6 or SLC16A7 or SLC16A3 or SLC16A1 or SLC16A4 or SLC16A5
   Evidence: PMID 12739169, 18305372 Closed in the default model.

99. MAR06018
   L-lactate [cytosol] + pyruvate [extracellular] -> L-lactate [extracellular] + pyruvate [cytosol]
   Genes: SLC16A8 or SLC16A6 or SLC16A7 or SLC16A3 or SLC16A1 or SLC16A4 or SLC16A5
   Evidence: PMID 12739169 Closed in the default model.

100. MAR06011
   2-hydroxybutyrate [cytosol] + L-lactate [extracellular] -> 2-hydroxybutyrate [extracellular] + L-lactate [cytosol]
   Genes: SLC16A8 or SLC16A6 or SLC16A7 or SLC16A3 or SLC16A1 or SLC16A4 or SLC16A5
   Evidence: PMID 12739169 Closed in the default model.

101. MAR06038
   formate [extracellular] + L-lactate [cytosol] -> formate [cytosol] + L-lactate [extracellular]
   Genes: SLC16A8 or SLC16A6 or SLC16A7 or SLC16A3 or SLC16A1 or SLC16A4 or SLC16A5
   Evidence: PMID 12739169 Closed in the default model.

102. MAR06040
   formate [cytosol] + retinoate [extracellular] -> formate [extracellular] + retinoate [cytosol]
   Genes: SLC16A8 or SLC16A6 or SLC16A7 or SLC16A3 or SLC16A1 or SLC16A4 or SLC16A5
   Evidence: PMID 12739169 Closed in the default model.

103. MAR06039
   butyrate [cytosol] + formate [extracellular] -> butyrate [extracellular] + formate [cytosol]
   Genes: SLC16A8 or SLC16A6 or SLC16A7 or SLC16A3 or SLC16A1 or SLC16A4 or SLC16A5
   Evidence: PMID 12739169 Closed in the default model.

104. MAR06012
   2-hydroxybutyrate [cytosol] + butyrate [extracellular] -> 2-hydroxybutyrate [extracellular] + butyrate [cytosol]
   Genes: SLC16A8 or SLC16A6 or SLC16A7 or SLC16A3 or SLC16A1 or SLC16A4 or SLC16A5
   Evidence: PMID 12739169 Closed in the default model.

105. MAR06043
   butyrate [cytosol] + propanoate [extracellular] -> butyrate [extracellular] + propanoate [cytosol]
   Genes: SLC16A8 or SLC16A6 or SLC16A7 or SLC16A3 or SLC16A1 or SLC16A4 or SLC16A5
   Evidence: PMID 12739169 Closed in the default model.

106. MAR06027
   AKG [cytosol] + butyrate [extracellular] -> AKG [extracellular] + butyrate [cytosol]
   Genes: SLC16A8 or SLC16A6 or SLC16A7 or SLC16A3 or SLC16A1 or SLC16A4 or SLC16A5
   Evidence: PMID 12739169 Closed in the default model.

107. MAR06029
   (R)-3-hydroxybutanoate [cytosol] + AKG [extracellular] -> (R)-3-hydroxybutanoate [extracellular] + AKG [cytosol]
   Genes: SLC16A8 or SLC16A6 or SLC16A7 or SLC16A3 or SLC16A1 or SLC16A4 or SLC16A5
   Evidence: PMID 12739169 Closed in the default model.

108. MAR06026
   AKG [cytosol] + L-lactate [extracellular] -> AKG [extracellular] + L-lactate [cytosol]
   Genes: SLC16A8 or SLC16A6 or SLC16A7 or SLC16A3 or SLC16A1 or SLC16A4 or SLC16A5
   Evidence: PMID 12739169 Closed in the default model.

109. MAR06030
   2-hydroxybutyrate [cytosol] + AKG [extracellular] -> 2-hydroxybutyrate [extracellular] + AKG [cytosol]
   Genes: SLC16A8 or SLC16A6 or SLC16A7 or SLC16A3 or SLC16A1 or SLC16A4 or SLC16A5
   Evidence: PMID 12739169 Closed in the default model.

110. MAR06028
   AKG [cytosol] + retinoate [extracellular] -> AKG [extracellular] + retinoate [cytosol]
   Genes: SLC16A8 or SLC16A6 or SLC16A7 or SLC16A3 or SLC16A1 or SLC16A4 or SLC16A5
   Evidence: PMID 12739169 Closed in the default model.

111. Transport of Kynurenic Acid
   AKG [cytosol] + 4-hydroxy-2-quinolinecarboxylic acid [extracellular] <-> 4-hydroxy-2-quinolinecarboxylic acid [cytosol] + AKG [extracellular]
   Genes: SLC22A8 or SLC22A6

112. Transport of 2-Oxoadipate by Alpha-Ketoglutarate Antiport, EC 3.1.1.4
   2-oxoadipate [cytosol] + AKG [extracellular] -> AKG [cytosol] + 2-oxoadipate [extracellular] Closed in the default model.

113. MAR09623
   AKG [cytosol] + dehydroepiandrosterone sulfate [extracellular] -> AKG [extracellular] + dehydroepiandrosterone sulfate [cytosol]
   Genes: SLC22A7 or SLC22A11 Closed in the default model.

114. Transport of Homovanillate by Oat3
   AKG [extracellular] + homovanillate [cytosol] <-> AKG [cytosol] + homovanillate [extracellular]
   Genes: SLC22A8
   Evidence: PMID 11967025, 12679720, 21865262

115. MAR09624
   AKG [cytosol] + estrone 3-sulfate [extracellular] -> AKG [extracellular] + estrone 3-sulfate [cytosol]
   Genes: SLC22A7 or SLC22A11 Closed in the default model.

116. Transport of 3-Hydroxy-Glutarate, Extracellular, Antiport
   AKG [extracellular] + 3-Hydroxy-Glutarate [cytosol] <-> AKG [cytosol] + 3-Hydroxy-Glutarate [extracellular]
   Genes: SLC22A8

117. MAR08022
   AKG [cytosol] + L-2-aminoadipate [mitochondria] -> AKG [mitochondria] + L-2-aminoadipate [cytosol]
   Genes: SLC25A21 Closed in the default model.

118. MAR04852
   AKG [cytosol] + malate [mitochondria] <-> AKG [mitochondria] + malate [cytosol]
   Genes: SLC25A11
   Evidence: PMID 14598172, 17173541, 18406340, 10585886, 4424886, 4441366, 5099217, 8329439

119. MAR06286
   AKG [mitochondria] + citrate [cytosol] + H+ [cytosol] -> AKG [cytosol] + citrate [mitochondria] + H+ [mitochondria]
   Genes: SLC25A1
   Evidence: PMID 14598172 Closed in the default model.

120. MAR04851
   AKG [cytosol] + succinate [mitochondria] -> AKG [mitochondria] + succinate [cytosol]
   Genes: SLC25A10
   Evidence: PMID 14598172, 17173541, 18406340, 10585886, 4424886, 4441366, 5099217, 8329439 Closed in the default model.

121. MAR06289
   AKG [mitochondria] + H+ [cytosol] + isocitrate [cytosol] -> AKG [cytosol] + H+ [mitochondria] + isocitrate [mitochondria]
   Genes: SLC25A1
   Evidence: PMID 14598172 Closed in the default model.

122. MAR06330
   AKG [cytosol] + Pi [mitochondria] -> AKG [mitochondria] + Pi [cytosol]
   Genes: SLC25A10
   Evidence: PMID 14598172, 10585886, 4424886, 4441366, 5099217, 8329439 Closed in the default model.

123. MAR06293
   AKG [mitochondria] + cis-aconitate [cytosol] + H+ [cytosol] -> AKG [cytosol] + cis-aconitate [mitochondria] + H+ [mitochondria]
   Genes: SLC25A1
   Evidence: PMID 14598172 Closed in the default model.

124. MAR00713
   AKG [cytosol] + isocitrate [peroxisome] -> AKG [peroxisome] + isocitrate [cytosol]
   Genes: HIF1A
   Evidence: PMID 16919238, 14598172, 18406340, 8132483, 16919238, 17173541

125. MAR06290
   H+ [cytosol] + isocitrate [cytosol] + succinate [mitochondria] -> H+ [mitochondria] + isocitrate [mitochondria] + succinate [cytosol]
   Genes: SLC25A1
   Evidence: PMID 14598172 Closed in the default model.

126. MAR04972
   citrate [cytosol] + isocitrate [mitochondria] -> citrate [mitochondria] + isocitrate [cytosol]
   Genes: SLC25A1
   Evidence: PMID 14598172 Closed in the default model.

127. MAR04964
   citrate [mitochondria] + H+ [mitochondria] + malate [cytosol] -> citrate [cytosol] + H+ [cytosol] + malate [mitochondria]
   Genes: SLC25A1
   Evidence: PMID 14598172, 18406340, 8132483, 16919238, 17173541 Closed in the default model.

128. MAR04971
   citrate [mitochondria] + PEP [cytosol] <-> citrate [cytosol] + PEP [mitochondria]
   Genes: SLC25A1
   Evidence: PMID 14598172

129. MAR06287
   citrate [cytosol] + H+ [cytosol] + succinate [mitochondria] -> citrate [mitochondria] + H+ [mitochondria] + succinate [cytosol]
   Genes: SLC25A1
   Evidence: PMID 14598172 Closed in the default model.

130. MAR04957
   citrate [mitochondria] -> citrate [cytosol] Closed in the default model.

131. MAR06288
   citrate [cytosol] + H+ [cytosol] + oxalate [mitochondria] -> citrate [mitochondria] + H+ [mitochondria] + oxalate [cytosol]
   Genes: SLC25A1
   Evidence: PMID 14598172 Closed in the default model.

132. MAR06276
   cis-aconitate [cytosol] + citrate [mitochondria] -> cis-aconitate [mitochondria] + citrate [cytosol]
   Genes: SLC25A1
   Evidence: PMID 14598172 Closed in the default model.

133. MAR06298
   cis-aconitate [mitochondria] + PEP [cytosol] -> cis-aconitate [cytosol] + PEP [mitochondria]
   Genes: SLC25A1
   Evidence: PMID 14598172 Closed in the default model.

134. MAR06277
   cis-aconitate [cytosol] + isocitrate [mitochondria] -> cis-aconitate [mitochondria] + isocitrate [cytosol]
   Genes: SLC25A1
   Evidence: PMID 14598172 Closed in the default model.

135. Mitochondrial Carrier (Mc) Tcdb:2.A.29.7.2
   AKG [cytosol] + cis-aconitate [mitochondria] -> AKG [mitochondria] + cis-aconitate [cytosol]
   Genes: SLC25A1
   Evidence: PMID 14598172, 16919238, 17173541, 18406340, 8132483 Closed in the default model.

136. MAR06294
   cis-aconitate [cytosol] + H+ [cytosol] + succinate [mitochondria] -> cis-aconitate [mitochondria] + H+ [mitochondria] + succinate [cytosol]
   Genes: SLC25A1
   Evidence: PMID 14598172 Closed in the default model.

137. Mitochondrial Carrier (Mc) Tcdb:2.A.29.7.2
   cis-aconitate [mitochondria] + succinate [cytosol] -> cis-aconitate [cytosol] + succinate [mitochondria]
   Genes: SLC25A1
   Evidence: PMID 14598172, 16919238, 17173541, 18406340, 8132483 Closed in the default model.

138. MAR06295
   cis-aconitate [cytosol] + H+ [cytosol] + malate [mitochondria] -> cis-aconitate [mitochondria] + H+ [mitochondria] + malate [cytosol]
   Genes: SLC25A1
   Evidence: PMID 14598172 Closed in the default model.

139. Mitochondrial Carrier (Mc) Tcdb:2.A.29.7.2
   cis-aconitate [mitochondria] + malate [cytosol] -> cis-aconitate [cytosol] + malate [mitochondria]
   Genes: SLC25A1
   Evidence: PMID 14598172, 16919238, 17173541, 18406340, 8132483 Closed in the default model.

140. MAR06296
   cis-aconitate [cytosol] + H+ [cytosol] + oxalate [mitochondria] -> cis-aconitate [mitochondria] + H+ [mitochondria] + oxalate [cytosol]
   Genes: SLC25A1
   Evidence: PMID 14598172 Closed in the default model.

141. Mitochondrial Carrier (Mc) Tcdb:2.A.29.7.2
   cis-aconitate [mitochondria] + oxalate [cytosol] -> cis-aconitate [cytosol] + oxalate [mitochondria]
   Genes: SLC25A1
   Evidence: PMID 14598172, 16919238, 17173541, 18406340, 8132483 Closed in the default model.

142. Transport of Cis-Aconitate, Extracellular
   cis-aconitate [cytosol] + 3 Na+ [cytosol] -> 3 Na+ [extracellular] + cis-aconitate [extracellular] Closed in the default model.

143. MAR06292
   H+ [cytosol] + isocitrate [cytosol] + oxalate [mitochondria] -> H+ [mitochondria] + isocitrate [mitochondria] + oxalate [cytosol]
   Genes: SLC25A1
   Evidence: PMID 14598172 Closed in the default model.

144. MAR06297
   isocitrate [mitochondria] + PEP [cytosol] -> isocitrate [cytosol] + PEP [mitochondria]
   Genes: SLC25A1
   Evidence: PMID 14598172 Closed in the default model.

145. MAR06291
   H+ [cytosol] + isocitrate [cytosol] + malate [mitochondria] -> H+ [mitochondria] + isocitrate [mitochondria] + malate [cytosol]
   Genes: SLC25A1
   Evidence: PMID 14598172 Closed in the default model.

146. Mitochondrial Carrier (Mc) Tcdb:2.A.29.7.2
   isocitrate [mitochondria] + malate [cytosol] -> isocitrate [cytosol] + malate [mitochondria]
   Genes: SLC25A1
   Evidence: PMID 14598172, 16919238, 17173541, 18406340, 8132483 Closed in the default model.

147. MAR06986
   isocitrate [cytosol] <-> isocitrate [peroxisome]

148. Transport of Isocitrate
   isocitrate [extracellular] <-> isocitrate [cytosol]

149. MAR03949
   malate [mitochondria] + OAA [cytosol] -> malate [cytosol] + OAA [mitochondria] Closed in the default model.

150. MAR04855
   fumarate [cytosol] + malate [mitochondria] <-> fumarate [mitochondria] + malate [cytosol]
   Genes: SLC25A11
   Evidence: PMID 14598172, 17173541, 18406340, 10585886, 4424886, 4441366, 5099217, 8329439

151. MAR04865
   malate [cytosol] + Pi [mitochondria] -> malate [mitochondria] + Pi [cytosol]
   Genes: SLC25A10
   Evidence: PMID 14598172, 10585886, 4424886, 4441366, 5099217, 8329439

152. MAR04867
   malate [cytosol] + sulfate [mitochondria] <-> malate [mitochondria] + sulfate [cytosol]
   Genes: SLC25A10
   Evidence: PMID 14598172, 10585886, 4424886, 4441366, 5099217, 8329439

153. Citrate Transport, Mitochondrial, EC 4.2.1.56
   citrate [cytosol] + malate [mitochondria] -> citrate [mitochondria] + malate [cytosol]
   Genes: SLC25A1
   Evidence: PMID 14598172 Closed in the default model.

154. Mitochondrial Carrier (Mc) Tcdb:2.A.29.7.2
   AKG [cytosol] + citrate [mitochondria] -> AKG [mitochondria] + citrate [cytosol]
   Genes: SLC25A1
   Evidence: PMID 14598172, 16919238, 17173541, 18406340, 8132483 Closed in the default model.

155. Mitochondrial Carrier (Mc) Tcdb:2.A.29.7.2
   citrate [cytosol] + succinate [mitochondria] -> citrate [mitochondria] + succinate [cytosol]
   Genes: SLC25A1
   Evidence: PMID 14598172, 16919238, 17173541, 18406340, 8132483 Closed in the default model.

156. Mitochondrial Carrier (Mc) Tcdb:2.A.29.7.2
   citrate [mitochondria] + oxalate [cytosol] -> citrate [cytosol] + oxalate [mitochondria]
   Genes: SLC25A1
   Evidence: PMID 14598172, 16919238, 17173541, 18406340, 8132483 Closed in the default model.

157. MAR04862
   Pi [mitochondria] + succinate [cytosol] -> Pi [cytosol] + succinate [mitochondria]
   Genes: SLC25A10
   Evidence: PMID 14598172, 10585886, 4424886, 4441366, 5099217, 8329439

158. MAR04854
   fumarate [cytosol] + succinate [mitochondria] -> fumarate [mitochondria] + succinate [cytosol]
   Genes: SLC25A10
   Evidence: PMID 14598172, 17173541, 18406340, 10585886, 4424886, 4441366, 5099217, 8329439 Closed in the default model.

159. MAR04863
   succinate [cytosol] + sulfate [mitochondria] -> succinate [mitochondria] + sulfate [cytosol]
   Genes: SLC25A10
   Evidence: PMID 14598172, 10585886, 4424886, 4441366, 5099217, 8329439 Closed in the default model.

160. MAR01913
   2 ATP [cytosol] + 2 H2O [cytosol] + sulfate [cytosol] -> 2 ADP [cytosol] + 2 H+ [cytosol] + 2 Pi [cytosol] + sulfate [extracellular]
   Evidence: PMID 15297262 Closed in the default model.

161. MAR01914
   HCO3- [cytosol] + sulfate [extracellular] -> HCO3- [extracellular] + sulfate [cytosol]
   Genes: SLC26A3 or SLC26A8 or SLC26A1 or SLC26A7 or SLC26A2 or SLC26A9 or SLC26A11
   Evidence: PMID 12759755 Closed in the default model.

162. MAR06094
   HCO3- [cytosol] + S-glutathionyl-ethacrynic acid [cytosol] + sulfochenodeoxycholate [extracellular] <-> HCO3- [extracellular] + S-glutathionyl-ethacrynic acid [extracellular] + sulfochenodeoxycholate [cytosol]
   Genes: SLCO1A2 and SLCO1B3
   Evidence: PMID 11076394, 11076396, 14579113

163. MAR06143
   20-hydroxy-arachidonate [cytosol] + HCO3- [extracellular] + S-glutathionyl-2-4-dinitrobenzene [extracellular] -> 20-hydroxy-arachidonate [extracellular] + HCO3- [cytosol] + S-glutathionyl-2-4-dinitrobenzene [cytosol]
   Genes: SLCO1B1
   Evidence: PMID 14579113, 11076396 Closed in the default model.

164. MAR01878
   HCO3- [cytosol] + taurocholate [extracellular] -> HCO3- [extracellular] + taurocholate [cytosol]
   Genes: SLCO1A2 or SLCO4A1 or SLCO1B3 or SLCO1B1 Closed in the default model.

165. MAR06144
   20-hydroxy-arachidonate [cytosol] + HCO3- [extracellular] + S-glutathionyl-ethacrynic acid [extracellular] -> 20-hydroxy-arachidonate [extracellular] + HCO3- [cytosol] + S-glutathionyl-ethacrynic acid [cytosol]
   Genes: SLCO1B1
   Evidence: PMID 14579113, 11076396 Closed in the default model.

166. MAR01899
   HCO3- [cytosol] + noradrenaline [extracellular] + S-glutathionyl-2-4-dinitrobenzene [cytosol] -> HCO3- [extracellular] + noradrenaline [cytosol] + S-glutathionyl-2-4-dinitrobenzene [extracellular]
   Genes: SLC7A9 or SLCO1A2 or SLCO1B3
   Evidence: PMID 14579113 Closed in the default model.

167. MAR06222
   GSH [cytosol] + HCO3- [cytosol] + leukotriene B4 [extracellular] <-> GSH [extracellular] + HCO3- [extracellular] + leukotriene B4 [cytosol]
   Genes: SLCO2A1
   Evidence: PMID 11076394, 11076396, 14579113

Subsystem: Transport reactions